Exchange and demand reactions in an organism or community that the file does not name
Subsystem of P1_D1 (Mvgnu/glyclact), a genome-scale metabolic model of an organism or community that the file does not name. It holds 429 reactions.

Boundary reactions, extracellular space, both ways: (R)-Propane-1,2-diol; (S)-Propane-1,2-diol; 1,4-alpha-D-glucan; 1,5-Diaminopentane; 2',3'-Cyclic AMP; 2',3'-Cyclic CMP; 2',3'-Cyclic GMP; 2',3'-Cyclic UMP; 2,3-diaminopropionate; 2,5-diketo-D-gluconate; Meso-2,6-Diaminoheptanedioate; 2-Aminoethylphosphonate; 2-Dehydro-3-deoxy-D-gluconate; 2-Dehydro-D-gluconate; 2 Hydroxymethyl phenol; N 2 methyl 3 5 dinitrophenyl 4 methyl 3 5 dinitroaniline; 2-Oxobutanoate; D-Glycerate 2-phosphate; 2-Phosphoglycolate; 3,4-Dihydroxybenzoate; 3,4-Dihydroxyphenylacetaldehyde; N N bis 3 5 dinitrotolyl amine; 3 AMP; 3 CMP; Guanosine 3 phosphate; 3-hydroxycinnamic acid; 3 Hydroxyphenylacetic acid C8H8O3; 3-(3-hydroxy-phenyl)propionate; 3-Methylbutanoic acid; 3-Phospho-D-glycerate; 3 UMP; 4-Aminobutanoate; 4-Hydroxy-benzyl alcohol; 4-Hydroxybenzaldehyde; 4-Hydroxybenzoate; 4-Hydroxyphenylacetaldehyde; 4-Hydroxyphenylacetate; 4-Hydroxy-L-threonine; 5-Dehydro-D-gluconate; 5-Methylthio-5-deoxy-D-ribulose 1-phosphate; 5-Methylthio-D-ribose; 6 Aminopenicillanic acid; L-alanine-D-glutamate-meso-2,6-diaminoheptanedioate-D-alanine; L-alanine-D-glutamate-meso-2,6-diaminoheptanedioate; L-alanine-D-glutamate; L-alanine-L-glutamate; L-Cysteate; 3 Hydroxy 4Z decenic acid; 4-aminobenzoate-glutamate; Acetate; Acetoacetate; Acetaldehyde; N-Acetyl-D-galactosamine 1-phosphate; N-Acetyl-D-galactosamine; N-Acetyl-D-glucosamine 1-phosphate; N-Acetyl-D-glucosamine; N-Acetyl-D-mannosamine; N-Acetylmuramate; N-Acetylneuraminate; Cis-Aconitate; O-Acetyl-L-serine; R Acetoin; Acetamide; Adenine; Adenosine; Silver; Agmatine; 2-Oxoglutarate; Beta-Alanine; Ala L asp L; Ala L glu L; Ala-L-Thr-L; D-Alanine; L-Alanine; Ala-Gln; Ala-His; Ala-Leu; D-Alanyl-D-alanine; L-alanylglycine; D-Allose; Allantoin; AMP; N-Acetyl-D-glucosamine(anhydrous)N-Acetylmuramic acid; Ampicillin; D Arabinose; L-Arabinose; Arbutin 6-phosphate; Arbutin; L-Arginine; L-Ascorbate; L-Asparagine; Arsenite; Arsenate; L-Aspartate; R R 2 3 Butanediol; Biotin; Butanol; Butyrate (n-C4:0); Butanesulfonate; Benzoate; Benzaldehyde; Benzyl alcohol; Calcium; Cadmium; Cellobiose; Cys Gly; Choline; Choline sulfate; Chorismate; Chsterol c; N,N'-diacetylchitobiose; Trans-Cinnamate; Citrate; Chloride; Chloramphenicol; Carboxymycobactin T (R=8 carbon, final carbon is carboxyl group); CMP; CO2; Co2+; L-Carnitine; Chromate; Cytosine; Crotonobetaine; Copper; Cu+; Hydrogen cyanide; D-Cysteine; L-Cysteine; Cytidine; Deoxyadenosine; DAMP; Decanoate (n-C10:0); DCMP; Deoxycytidine; Dodecanoate (n-C12:0); DGMP; Deoxyguanosine; Diacetyl; DIMP C10H12N4O7P; Deoxyinosine; Dimethyl sulfide; Dimethyl sulfoxide; Dopamine; Doxorubicin; Deoxyribose; DTMP; DUMP; Deoxyuridine; 1-deoxy-D-xylulose; D-Xylonate.
Boundary reactions, extracellular space, both ways: Enterochelin; Ethanolamine; Ethanesulfonate; Ethanol; D-Fructose 6-phosphate; Flavin adenine dinucleotide oxidized; Formaldehyde; Iron(III) chelated carboxymycobactin T (R=8 carbon, final carbon is carboxyl group); Fe2+; Iron (Fe3+); Fe(III)dicitrate; 2-3-dihydroxybenzoylserine trimer-Fe-III; Ferric 2,3-dihydroxybenzoylserine; Ferrypyoverdine P putida KT2440 specific; Fe-enterobactin; Generic ferrioxamine-Fe-III; Ferroxamine minus Fe(3); FMN C17H19N4O9P; Formate; N-Formimidoyl-L-glutamate; Formamide; D-Fructose; Fructoselysine; D-Fructuronate; L-Fucose; Fumarate; Fusidic acid; D-Glucose 1-phosphate; Sn-Glycero-3-phosphocholine; Sn-Glycero-3-phosphoethanolamine; Glycerophosphoglycerol; Sn-Glycero-3-phospho-1-inositol; Glycerophosphoserine; D-Glucose 6-phosphate; Alpha-D-Galactose 1-phosphate; Beta D-Galactose; D-Galactose; D Galactosamine C6H13NO5; D-Galactarate; D-Galactonate; L-Galactonate; Galactitol; D-Galacturonate; D-Glucosamine 6-phosphate; D-Glucosamine; Gamma-butyrobetaine; GDP; D-Glucose; Alpha D-glucose; D Gluconate; D-Gluconate; D-Glucarate; D-Glucuronate 1-phosphate; D-Glucuronate; L-Glutamine; L-Glutamate; Gly asn L; Gly asp L; Gly-Cys; Glycine; Gly-Gln; Gly glu L; Gly-Leu; Gly-Met; Gly-Phe; Gly pro L C7H12N2O3; Gly-Tyr; D-Glyceraldehyde; Glycine betaine; Glycerol 2-phosphate; Glycerol 3-phosphate; (R)-Glycerate; Glycerol; Glycolate; Glycylglycine; Glycine-glycine-glutamine tripeptide; GMP; Guanosine; Reduced glutathione; GTP; Guanine; L-gulonate; Hydrogen; Hydrogen peroxide; H2O; Hydrogen sulfide; H+; Hydroxylamine; Hexadecanoate (n-C16:0); Hexadecenoate (n-C16:1); Mercury charged 2; 3-[(3aS,4S,5R,7aS)-5-hydroxy-7a-methyl-1-oxo-octahydro-1H-indene-4-carboxylate; L-Histidine; L-Homoserine; Hydroquinone; Hexanoate (n-C6:0); Hypoxanthine; Isobutyrate; Isocitrate; Indole 3 acetaldehyde; L-Idonate; L-Isoleucine; IMP; Indole; Myo-Inositol; Inosine; Isethionic acid; Iron bound extracellular staphyloferrin B; Potassium; D-Lactate; L-Lactate; Lactose; L-Leucine; Leucylleucine; Lipoate; L-Lysine; Lysine-glutamine-glycine tripeptide; L-Lyxose; M-Xylene; D-Malate; L-Malate; Maltose; Maltoheptaose; Maltohexaose; Maltopentaose; Maltotriose; Maltotetraose; D-Mannose 1-phosphate; D-Mannose 6-phosphate; D-Mannose; 2(alpha-D-Mannosyl)-D-glycerate; Melibiose; Methanol; Met L ala L C8H16N2O3S; D-Methionine; L-Methionine; 1-O-methyl-Beta-D-glucuronate; L methionine R oxide; L Methionine S oxide; L-methionine-R-sulfoxide; L-Methionine Sulfoxide; Magnesium; S-Methyl-L-methionine; Manganese; D-Mannitol 1-phosphate; D-Mannitol; Molybdate; Methanesulfonate; (2R,4S)-2-methyl-2,3,3,4-tetrahydroxytetrahydrofuran; Nitrogen.
Boundary reactions, extracellular space, both ways: Nitrous oxide; Sodium; Nicotinate; Ammonium; Nickel; NMN; Nitrite; Nitrate; Nitric oxide; Novobiocin; O2; Superoxide anion; Oxaloacetate; Octadecanoate (n-C18:0); Octadecenoate (n-C18:1); Octanoate (n-C8:0); Ornithine; Orotate; Oxalate; P-methyltoluene; Phenylacetic acid; Phenylacetaldehyde; Phenethylamine; Penicillin G C16H18N2O4S; Phosphoenolpyruvate; L-Phenylalanine; Protoheme; Phosphate; Pimelate; (R)-Pantothenate; Propionate (n-C3:0); Propanal; Propanoyl phosphate; Phosphonate; 1-Propanol; Phenylpropanoate; Phosphonate; L-Proline; L-Prolinylglycine; O-Phospho-L-serine; Pseudouridine; Pentanoate; Putrescine; Pyridoxamine; Pyridoxal; Pyridoxine; Pyoverdine P putida specific; Pyruvate; Quinate; Alpha-D-Ribose 5-phosphate; Raffinose; Ribitol; D-Ribose; L-Rhamnose; N Ribosylnicotinamide; Sulfur; Salmochelin-S4; Salmochelin-S4-Fe-III; Salicin; D-Sorbitol; Selenate; D-Serine; L-Serine; Serine-glutamine-glycine tripeptide; Siroheme; Shikimate; Selenite; Sulfite; Sulfate; Spermidine; Staphyloferrin B; Succinate; Sucrose; Sulfoacetate; D-Tagatose; D-tartrate; L-tartrate; Taurine; Tricarballylate; Thiocyanate; Tetrathionate; Thiamin; L-Threonine; L-Threonine O-3-phosphate; Thymine; Thymidine; Trimethylamine; Trimethylamine N-oxide; 2 4 6 Trinitrotoluene; Toluene; Trehalose; L-Tryptophan; Thiosulfate; Tetradecanoate (n-C14:0); Tetradecenoate (n-C14:1); Trithionate; Tetracycline; Tyramine; L-Tyrosine; Phosphotyrosine; UDP-N-acetyl-3-O-(1-carboxyvinyl)-D-glucosamine; UDP-N-acetyl-D-glucosamine; Undecaprenyl phosphate; UDP-N-acetyl-D-galactosamine; UDPglucose; UDPgalactose; UDP-D-glucuronate; UMP; Uracil; Urate; Urea; Uridine; L-Valine; Vanillin; Vanillate; Xanthine; Xanthosine 5'-phosphate; Xanthosine; D-Xylose; L-Xylulose; Zinc.
Boundary reactions, cytosol, leaves the system: 2-Octaprenyl-6-hydroxyphenol; P-Cresol; 4-Hydroxy-benzyl alcohol; 5'-deoxyribose; S-Adenosyl-4-methylthio-2-oxobutanoate; Heme O C49H56FeN4O5; Lipoate (protein bound); Siroheme.